Aminoacyl-tRNA biosynthesis in Chlamydia psittaci C19/98
Subsystem of Path2Models BMID000000142100, a genome-scale metabolic model of Chlamydia psittaci C19/98. It holds 22 reactions and 23 genes.
The model assigns no subsystems; reactions are grouped by the KEGG pathway of their KEGG reaction, so a group may be only a fragment of its pathway. Arrows are two-way because the pipeline did not curate directions.

1. 10-Formyltetrahydrofolate:L-methionyl-tRNA N-formyltransferase, EC 2.1.2.9
   (6S)-5,6,7,8-tetrahydrofolate + N-formylmethionyl-tRNA(fMet) <=> 10-formyltetrahydrofolate(2-) + Met-tRNA(Met)  (intracellular)
   Genes: CPS0C_0105
   KEGG R03940

2. L-Methionine:tRNAMet ligase (AMP-forming), EC 6.1.1.10
   H(+) + diphosphate(3-) + AMP + Met-tRNA(Met) <=> ATP + L-methionine zwitterion + tRNA(Met)  (intracellular)
   Genes: CPS0C_0708
   KEGG R03659

3. L-Cysteine:tRNA(Cys) ligase (AMP-forming), EC 6.1.1.16
   H(+) + ATP + L-cysteine zwitterion + tRNA(Cys) <=> diphosphate(3-) + AMP + L-cysteinyl-tRNA(Cys)  (intracellular)
   Genes: CPS0C_0906
   KEGG R03650

4. L-glutamate:tRNA(Glu) ligase (AMP-forming), EC 6.1.1.17, 6.1.1.24
   ATP + L-glutamate + tRNA(Glu) <=> diphosphate(3-) + AMP + L-glutamyl-tRNA(Glu)  (intracellular)
   Genes: CPS0C_0209
   KEGG R05578

5. Glu-tRNA(Gln):L-glutamine amido-ligase(ADP-forming), EC 6.3.5.7
   H2O + ATP + L-glutamine zwitterion + L-glutamyl-tRNA(Glu) <=> 2 H(+) + ADP + L-glutamate + Gln-tRNA(Gln) + phosphate  (intracellular)
   Genes: CPS0C_0324 or CPS0C_0325 or CPS0C_0326
   KEGG R03905

6. Asp-tRNA(Asn):L-glutamine amido-ligase (ADP-forming), EC 6.3.5.6
   H2O + ATP + L-glutamine zwitterion + L-aspartyl-tRNA(Asn) <=> 2 H(+) + ADP + L-glutamate + Asn-tRNA(Asn) + phosphate  (intracellular)
   Genes: CPS0C_0324 or CPS0C_0325 or CPS0C_0326
   KEGG R04212

7. L-Isoleucine:tRNA(Ile) ligase (AMP-forming), EC 6.1.1.5
   H(+) + diphosphate(3-) + AMP + L-isoleucyl-tRNA(Ile) <=> L-isoleucine zwitterion + ATP + tRNA(Ile)  (intracellular)
   Genes: CPS0C_0721
   KEGG R03656

8. L-Histidine:tRNA(His) ligase (AMP-forming), EC 6.1.1.21
   H(+) + diphosphate(3-) + AMP + L-histidyl-tRNA(His) <=> L-histidine zwitterion + ATP + tRNA(His)  (intracellular)
   Genes: CPS0C_0090
   KEGG R03655

9. L-Phenylalanine:tRNA(Ala) ligase (AMP-forming), EC 6.1.1.20
   H(+) + diphosphate(3-) + AMP + L-phenylalanyl-tRNA(Phe) <=> ATP + tRNA(Phe) + L-phenylalanine  (intracellular)
   Genes: CPS0C_0169 or CPS0C_0835
   KEGG R03660

10. L-Arginine:tRNA(Arg) ligase (AMP-forming), EC 6.1.1.19
   2 H(+) + diphosphate(3-) + AMP + Arg-tRNA(Arg) <=> ATP + L-argininium(1+) + tRNA(Arg)  (intracellular)
   Genes: CPS0C_0197
   KEGG R03646

11. glycine:tRNA(Gly) ligase (AMP-forming), EC 6.1.1.14
   H(+) + diphosphate(3-) + AMP + glycyl-tRNA(Gly) <=> glycine + ATP + tRNA(Gly)  (intracellular)
   Genes: CPS0C_0894
   KEGG R03654

12. L-Aspartate:tRNA(Asp) ligase (AMP-forming), EC 6.1.1.12, 6.1.1.23
   ATP + L-aspartate(1-) + tRNA(Asp) <=> diphosphate(3-) + AMP + L-aspartyl-tRNA(Asn)  (intracellular)
   Genes: CPS0C_0091
   KEGG R05577

13. L-Serine:tRNA(Ser) ligase (AMP-forming), EC 6.1.1.11
   H(+) + diphosphate(3-) + AMP + L-seryl-tRNA(Ser) <=> ATP + L-serine + tRNA(Ser)  (intracellular)
   Genes: CPS0C_0969
   KEGG R03662

14. L-serine:tRNASec ligase (AMP-forming), EC 6.1.1.11
   H(+) + ATP + L-serine + tRNA(Sec) <=> diphosphate(3-) + AMP + L-seryl-tRNA(Sec)  (intracellular)
   Genes: CPS0C_0969
   KEGG R08218

15. L-Valine:tRNAVal ligase (AMP-forming), EC 6.1.1.9
   H(+) + diphosphate(3-) + AMP + L-valyl-tRNA(Val) <=> L-valine zwitterion + ATP + tRNA(Val)  (intracellular)
   Genes: CPS0C_0737
   KEGG R03665

16. L-Alanine:tRNA(Ala) ligase (AMP-forming), EC 6.1.1.7
   H(+) + diphosphate(3-) + AMP + Ala-tRNA(Ala) <=> ATP + L-alanine zwitterion + tRNA(Ala)  (intracellular)
   Genes: CPS0C_0941
   KEGG R03038

17. L-Lysine:tRNALys ligase (AMP-forming), EC 6.1.1.6
   H(+) + ATP + L-lysinium(1+) + MNXM95609 <=> diphosphate(3-) + AMP + L-lysyl-tRNA(Lys)  (intracellular)
   Genes: CPS0C_0907
   KEGG R03658

18. L-Leucine:tRNA(Leu) ligase (AMP-forming), EC 6.1.1.4
   H(+) + diphosphate(3-) + AMP + Leu-tRNA(Leu) <=> L-leucine zwitterion + ATP + tRNA(Leu)  (intracellular)
   Genes: CPS0C_0666
   KEGG R03657

19. L-Threonine:tRNA(Thr) ligase (AMP-forming), EC 6.1.1.3
   H(+) + diphosphate(3-) + AMP + L-threonyl-tRNA(Thr) <=> L-threonine zwitterion + ATP + tRNA(Thr)  (intracellular)
   Genes: CPS0C_1032
   KEGG R03663

20. L-Tryptophan -tRNA(Trp) ligase (AMP-forming), EC 6.1.1.2
   H(+) + diphosphate(3-) + AMP + L-tryptophyl-tRNA(Trp) <=> ATP + tRNA(Trp) + L-tryptophan zwitterion  (intracellular)
   Genes: CPS0C_1036
   KEGG R03664

21. L-Tyrosine:tRNA(Tyr) ligase (AMP-forming), EC 6.1.1.1
   H(+) + diphosphate(3-) + AMP + L-tyrosyl-tRNA(Tyr) <=> ATP + L-tyrosine zwitterion + tRNA(Tyr)  (intracellular)
   Genes: CPS0C_0479
   KEGG R02918

22. L-proline:tRNA(Pro) ligase (AMP-forming), EC 6.1.1.15
   H(+) + diphosphate(3-) + AMP + L-prolyl-tRNA(Pro) <=> L-proline + ATP + tRNA(Pro)  (intracellular)
   Genes: CPS0C_0275
   KEGG R03661